Pathway: N-Glycan biosynthesis - Oryza sativa japonica (Japanese rice) (RAPDB)
KEGG pathway dosa00510
Organism: Oryza sativa japonica (Japanese rice) (RAPDB) (Eukaryotes > Plants > Monocots > Grass family)
Derived from the reference map by orthology, which does not show that the pathway is active here.
Class: Metabolism > Glycan biosynthesis and metabolism

N-glycans or asparagine-linked glycans are major constituents of glycoproteins in eukaryotes. N-glycans are covalently attached to asparagine with the consensus sequence of Asn-X-Ser/Thr by an N-glycosidic bond, GlcNAc b1- Asn. Biosynthesis of N-glycans begins on the cytoplasmic face of the ER membrane with the transferase reaction of UDP-GlcNAc and the lipid-like precursor P-Dol (dolichol phosphate) to generate GlcNAc a1- PP-Dol. After sequential addition of monosaccharides by ALG glycosyltransferases, the N-glycan precursor is attached by the OST (oligosaccharyltransferase) complex to the polypeptide chain that is being synthesized and translocated through the ER membrane. The protein-bound N-glycan precursor is subsequently trimmed, extended, and modified in the ER and Golgi by a complex series of reactions catalyzed by membrane-bound glycosidases and glycosyltransferases. N-glycans thus synthesized are classified into three types: high-mannose type, complex type, and hybrid type. Defects in N-glycan biosynthesis lead to a variety of human diseases known as congenital disorders of glycosylation.

[N-glycan precursor trimming (module M00073, complete in this genome)]
1. (Glc)3 (GlcNAc)2 (Man)9 (Asn)1 => (Glc)2 (GlcNAc)2 (Man)9 (Asn)1. H2O + G00009 <=> beta-D-Glucose + G00171 (R05979, EC 3.2.1.106). Catalysed by mannosyl-oligosaccharide glucosidase: Os01g0921200.
2. (Glc)2 (GlcNAc)2 (Man)9 (Asn)1 => (Glc)1 (GlcNAc)2 (Man)9 (Asn)1. H2O + G00171 <=> D-Glucose + G00010 (R05980, EC 3.2.1.207). Catalysed by mannosyl-oligosaccharide alpha-1,3-glucosidase: Os03g0216600.
3. (Glc)1 (GlcNAc)2 (Man)9 (Asn)1 => (GlcNAc)2 (Man)9 (Asn)1. H2O + G00010 <=> D-Glucose + G00011 (R05981, EC 3.2.1.207). Catalysed by mannosyl-oligosaccharide alpha-1,3-glucosidase: Os03g0216600.
4. (GlcNAc)2 (Man)9 (Asn)1 => (GlcNAc)2 (Man)8 (Asn)1. H2O + G00011 <=> D-Mannose + G10694 (R06722, EC 3.2.1.209). Catalysed by endoplasmic reticulum Man9GlcNAc2 1,2-alpha-mannosidase: Os05g0209100.
5. (GlcNAc)2 (Man)8 (Asn)1 => (GlcNAc)2 (Man)5 (Asn)1. G10694 + 3 H2O <=> G00012 + 3 D-Mannose (R12479, EC 3.2.1.113). Catalysed by mannosyl-oligosaccharide alpha-1,2-mannosidase: Os04g0606400.

[N-glycan precursor biosynthesis (module M00055, partly present)]
1. Dolichyl phosphate => N-Acetyl-D-glucosaminyldiphosphodolichol. UDP-N-acetyl-alpha-D-glucosamine + Dolichyl phosphate <=> UMP + N-Acetyl-D-glucosaminyldiphosphodolichol (R05969, EC 2.7.8.15). Catalysed by UDP-N-acetylglucosamine--dolichyl-phosphate N-acetylglucosaminephosphotransferase: Os07g0661100.
2. N-Acetyl-D-glucosaminyldiphosphodolichol => N,N'-Chitobiosyldiphosphodolichol. UDP-N-acetyl-D-glucosamine + N-Acetyl-D-glucosaminyldiphosphodolichol <=> UDP + N,N'-Chitobiosyldiphosphodolichol (R05970, EC 2.4.1.141). Catalysed by beta-1,4-N-acetylglucosaminyltransferase: Os02g0467700.
3. N,N'-Chitobiosyldiphosphodolichol => (GlcNAc)2 (Man)1 (PP-Dol)1. GDP-D-mannose + N,N'-Chitobiosyldiphosphodolichol <=> GDP + G00003 (R05972, EC 2.4.1.142). Catalysed by beta-1,4-mannosyltransferase: Os03g0180700.
4. (GlcNAc)2 (Man)1 (PP-Dol)1 => (GlcNAc)2 (Man)2 (PP-Dol)1. GDP-D-mannose + G00003 <=> GDP + G00004 (R05973, EC 2.4.1.132). Catalysed by alpha-1,3/alpha-1,6-mannosyltransferase: Os04g0589600.
5. (GlcNAc)2 (Man)2 (PP-Dol)1 => (GlcNAc)2 (Man)3 (PP-Dol)1. GDP-D-mannose + G00004 <=> GDP + G00005 (R06238, EC 2.4.1.257). Catalysed by alpha-1,3/alpha-1,6-mannosyltransferase: Os04g0589600.
6. (GlcNAc)2 (Man)3 (PP-Dol)1 => (GlcNAc)2 (Man)4 (PP-Dol)1. G00005 + GDP-D-mannose <=> G10526 + GDP (R06127, EC 2.4.1.131). Catalysed by alpha-1,2-mannosyltransferase: Os12g0583000.
7. (GlcNAc)2 (Man)4 (PP-Dol)1 => (GlcNAc)2 (Man)5 (PP-Dol)1. G10526 + GDP-D-mannose <=> G00006 + GDP (R06128, EC 2.4.1.131). Catalysed by alpha-1,2-mannosyltransferase: Os12g0583000.
8. (GlcNAc)2 (Man)5 (PP-Dol)1 => (GlcNAc)2 (Man)6 (PP-Dol)1. Reaction R06258. No gene is listed for this step.
9. (GlcNAc)2 (Man)6 (PP-Dol)1 => (GlcNAc)2 (Man)7 (PP-Dol)1. Dolichyl phosphate D-mannose + G10595 <=> Dolichyl phosphate + G10596 (R06259, EC 2.4.1.259). Catalysed by alpha-1,2-mannosyltransferase: Os01g0209000.
10. (GlcNAc)2 (Man)7 (PP-Dol)1 => (GlcNAc)2 (Man)8 (PP-Dol)1. Dolichyl phosphate D-mannose + G10596 <=> Dolichyl phosphate + G10597 (R06260, EC 2.4.1.260). Catalysed by alpha-1,6-mannosyltransferase: Os04g0544900.
11. (GlcNAc)2 (Man)8 (PP-Dol)1 => (GlcNAc)2 (Man)9 (PP-Dol)1. Dolichyl phosphate D-mannose + G10597 <=> Dolichyl phosphate + G00007 (R06261, EC 2.4.1.261). Catalysed by alpha-1,2-mannosyltransferase: Os01g0209000.
12. From the substrate of step 1: Dolichyl phosphate => Dolichyl beta-D-glucosyl phosphate. UDP-glucose + Dolichyl phosphate <=> UDP + Dolichyl beta-D-glucosyl phosphate (R01005, EC 2.4.1.117). Catalysed by dolichyl-phosphate beta-glucosyltransferase: Os03g0821800.
13. Dolichyl beta-D-glucosyl phosphate + (GlcNAc)2 (Man)9 (PP-Dol)1 => (Glc)1 (GlcNAc)2 (Man)9 (PP-Dol)1. Reaction R06262. No gene is listed for this step.
14. (Glc)1 (GlcNAc)2 (Man)9 (PP-Dol)1 => (Glc)2 (GlcNAc)2 (Man)9 (PP-Dol)1. Dolichyl D-glucosyl phosphate + G10598 <=> Dolichyl phosphate + G10599 (R06263, EC 2.4.1.265). Catalysed by alpha-1,3-glucosyltransferase: Os02g0688500.
15. (Glc)2 (GlcNAc)2 (Man)9 (PP-Dol)1 => (Glc)3 (GlcNAc)2 (Man)9 (PP-Dol)1. Dolichyl D-glucosyl phosphate + G10599 <=> Dolichyl phosphate + G00008 (R06264, EC 2.4.1.256). Catalysed by alpha-1,2-glucosyltransferase: Os04g0503700.

[Further reactions]
  (GlcNAc)3 (Man)5 (Asn)1 => (GlcNAc)3 (Man)3 (Asn)1. G00013 + 2 H2O <=> G00014 + 2 alpha-D-Mannose (R05984, EC 3.2.1.114). Catalysed by alpha-mannosidase II: Os06g0245700.
  (GlcNAc)3 (Man)3 (Asn)1 => (GlcNAc)4 (Man)3 (Asn)1. UDP-N-acetyl-D-glucosamine + G00014 <=> UDP + G00015 (R05985, EC 2.4.1.143). Catalysed by alpha-1,6-mannosyl-glycoprotein beta-1,2-N-acetylglucosaminyltransferase: Os02g0798100.
  (GlcNAc)4 (Man)3 (Asn)1 => (GlcNAc)5 (Man)3 (Asn)1. UDP-N-acetyl-D-glucosamine + G00015 <=> UDP + G00019 (R05986, EC 2.4.1.144). Catalysed by beta-1,4-mannosyl-glycoprotein beta-1,4-N-acetylglucosaminyltransferase: Os02g0594900, Os02g0595100, Os04g0477500, Os12g0611900.
  (Glc)3 (GlcNAc)2 (Man)9 (PP-Dol)1 + Protein asparagine => Dolichyl diphosphate + (Glc)3 (GlcNAc)2 (Man)9 (Asn)1. Protein asparagine + G00008 <=> Dolichyl diphosphate + G00009 (R05976, EC 2.4.99.18). Catalysed by dolichyl-diphosphooligosaccharide---protein glycosyltransferase subunit 4: Os03g0392050, Os07g0620501; dolichyl-diphosphooligosaccharide---protein glycosyltransferase: Os04g0675500, Os05g0519900; dolichyl-diphosphooligosaccharide---protein glycosyltransferase subunit 1 (ribophorin I): Os05g0301500; dolichyl-diphosphooligosaccharide---protein glycosyltransferase subunit 2 (ribophorin II): Os01g0911200; dolichyl-diphosphooligosaccharide---protein glycosyltransferase subunit DAD1/OST2: Os04g0397000; dolichyl-diphosphooligosaccharide---protein glycosyltransferase subunit DDOST/WBP1: Os07g0209000; dolichyl-diphosphooligosaccharide---protein glycosyltransferase subunit MAGT1/TUSC3: Os03g0565100; oligosaccharyltransferase complex subunit OSTC: Os02g0315400; transmembrane protein 258: Os06g0567000; dolichyl-diphosphooligosaccharide--protein glycosyltransferase subunit KCP2: Os05g0486200.
  Dolichol => Dolichyl phosphate. CTP + Dolichol <=> CDP + Dolichyl phosphate (R01018, EC 2.7.1.108). Catalysed by dolichol kinase: Os02g0146500.
  GDP-mannose + Dolichyl phosphate => Dolichyl phosphate D-mannose. GDP-mannose + Dolichyl phosphate <=> GDP + Dolichyl phosphate D-mannose (R01009, EC 2.4.1.83). Catalysed by dolichol-phosphate mannosyltransferase: Os03g0824400; dolichol phosphate-mannose biosynthesis regulatory protein: Os02g0140101; dolichol-phosphate mannosyltransferase subunit 3: Os02g0749450.
  (GlcNAc)2 (Man)5 (Asn)1 => (GlcNAc)3 (Man)5 (Asn)1. UDP-N-acetyl-D-glucosamine + G00012 <=> UDP + G00013 (R05983, EC 2.4.1.101). Catalysed by alpha-1,3-mannosyl-glycoprotein beta-1,2-N-acetylglucosaminyltransferase: Os02g0832800.
  Dolichyl diphosphate => Dolichyl phosphate. Dolichyl diphosphate + H2O <=> Dolichyl phosphate + Orthophosphate (R01004, EC 3.6.1.43). Catalysed by dolichyldiphosphatase: Os03g0288700.
  Polyprenol => Dolichol. Dolichol + NADP+ <=> Polyprenol + NADPH + H+ (R12299, EC 1.3.1.94). Catalysed by 3-oxo-5-alpha-steroid 4-dehydrogenase 3 / polyprenol reductase: Os04g0576800.
  ditrans,polycis-Polyprenal => Dolichal. Dolichal + NADP+ <=> ditrans,polycis-Polyprenal + NADPH + H+ (R13444, EC 1.3.1.94). Catalysed by 3-oxo-5-alpha-steroid 4-dehydrogenase 3 / polyprenol reductase: Os04g0576800.

[Interactions and regulation (reference wiring, genes placed by orthology)]
  Os05g0209100 [MAN1B] is linked to Os04g0606400 [MAN1A_C] (relation type not given).
  Os04g0606400 [MAN1A_C] is linked to Os02g0832800 [MGAT1] (relation type not given).

[Modules complete in this genome]
  N-glycosylation by oligosaccharyltransferase (M00072)
  N-glycan precursor trimming (M00073)
